A KEGG organism pathway
Organism: Arthrobacter sp. YC-RL1 (Prokaryotes > Bacteria > Actinomycetota > Arthrobacter)
The steps and any description are KEGG's general ones. This genome's genes are matched to them by orthology.

[Reactions]
  Cadaverine + FADH2 + Oxygen <=> N-Hydroxycadaverine + FAD + H2O (R13598, EC 1.14.13.-). Catalysed by putrescine/cadaverine/1,3-diaminopropane N-hydroxylase: ATC04_13410.

[Other genes on the map]
  ATC04_13405: pyridoxal-dependent decarboxylase [K28682; EC 4.1.1.18]

Name of this pathway: Biosynthesis of various siderophores - Arthrobacter sp. YC-RL1
KEGG pathway ary00975
Class: Metabolism > Biosynthesis of other secondary metabolites
